One subsystem of SRR9205534.asm1 (Gibbons-Lab/2021_microbiome_course_data), a genome-scale metabolic model of an organism or community that the file does not name: 7 reactions and 9 genes.
The model file names no subsystems; reactions are grouped by the subsystem or pathway that their identifiers have in BiGG, VMH, KEGG or MetaCyc, so a group may be only a fragment of its pathway.

1. CHOLD3
   Choline + Nicotinamide adenine dinucleotide phosphate → Betaine aldehyde + H+ + Nicotinamide adenine dinucleotide phosphate - reduced  (cytosol)
   Genes: k141_55_139 or k141_60_74

2. Betaine-aldehyde dehydrogenase, EC 1.2.1.8
   Betaine aldehyde + H2O + Nicotinamide adenine dinucleotide → Glycine betaine + 2 H+ + Nicotinamide adenine dinucleotide - reduced  (cytosol)

3. Glycine-cleavage complex, EC 1.4.4.2
   Glycine + H+ + Lipoylprotein S2X → S Aminomethyldihydrolipoylprotein CH6NS2X + CO2  (cytosol)
   Genes: k141_44_342 or (k141_44_342 and k141_44_403) or (k141_44_342 and k141_55_18) or (k141_44_342 and k141_44_403 and k141_45_171)

4. 2-Oxobutanoate dehydrogenase, cytosolic
   2-Oxobutanoate + Coenzyme A + Nicotinamide adenine dinucleotide → CO2 + Nicotinamide adenine dinucleotide - reduced + Propanoyl-CoA  (cytosol)
   Genes: k141_26_37 or k141_45_171

5. SERDA
   L-Serine → 2-aminoprop-2-enoate + H2O + H+  (cytosol)
   Genes: k141_55_67

6. APDH
   2-aminoprop-2-enoate + H2O + H+ → Ammonium + Pyruvate  (cytosol)

7. Serine racemase, EC 5.1.1.10, 5.1.1.18
   L-Serine ⇌ D-Serine  (cytosol)
   Genes: k141_53_41

Subsystem: Glycine, serine and threonine metabolism